AGORA2 Escherichia coli DEC9C: Pyrimidine synthesis
Organism: Escherichia coli DEC9C
23 reactions and 21 genes.

reaction | equation | compartment | EC | gene rule | PMID
CBPS: Carbamoyl-Phosphate Synthase (Glutamine-Hydrolysing) | 2 ATP + L-glutamine + Water + Bicarbonate => 2 ADP + Carbamoyl phosphate + L-glutamate + 2 proton + hydrogenphosphate | cytosol | 6.3.5.5 | 868177.3.22_4.peg or 868177.3.23_1.peg | -
ASPCT: aspartate carbamoyltransferase | L-aspartate + Carbamoyl phosphate => N-Carbamoyl-L-aspartate + proton + hydrogenphosphate | cytosol | 2.1.3.2 | 868177.3.4956_5.peg | -
DHORTS: Dihydroorotase | (S)-dihydroorotate + Water <=> N-Carbamoyl-L-aspartate + proton | cytosol | 3.5.2.3 | 868177.3.1214_6.peg | -
CTPS2: CTP Synthase (Glutamine) | ATP + L-glutamine + Water + UTP => ADP + CTP + L-glutamate + 2 proton + hydrogenphosphate | cytosol | 6.3.4.2 | 868177.3.3320_19.peg | -
DHORD2: dihydoorotic acid dehydrogenase (quinone8) | (S)-dihydroorotate + Ubiquinone-8 => Orotate + Ubiquinol-8 | cytosol | 1.3.5.2 | 868177.3.1101_12.peg | -
OROTPT: Orotidine-5-phosphate pyrophosphate phosphoribosyltransferase | Orotate + 5-Phospho-alpha-D-ribose 1-diphosphate => Orotidine 5-phosphate + Diphosphate | cytosol | 2.4.2.10 | 868177.3.4435_13.peg | -
OMPDC: Orotidine-5-Phosphate Decarboxylase | proton + Orotidine 5-phosphate => Carbon dioxide + UMP | cytosol | 4.1.1.23 | 868177.3.1497_14.peg | -
DHORD5: dihydroorotic acid (menaquinone-8) | (S)-dihydroorotate + Menaquinone 8 => Menaquinol 8 + Orotate | cytosol | 1.3.5.2 | 868177.3.1101_12.peg | -
URIK1: Uridine Kinase (ATP:Uridine) | ATP + Uridine => ADP + proton + UMP | cytosol | 2.7.1.213, 2.7.1.48 | BD56_RS12750 or WP_001295424.1 or (BD56_RS08620 or WP_000808376.1) | -
URIK10: cytidine kinase (dCTP:Cytidine) | Cytidine + dCTP => CMP + dCDP + proton | cytosol | 2.7.1.48 | BD56_RS12750 or (BD56_RS08620 or WP_000808376.1) | -
URIK11: cytidine kinase (dUTP:Cytidine) | Cytidine + dUTP => CMP + dUDP + proton | cytosol | 2.7.1.48 | BD56_RS12750 or (WP_000808376.1 or BD56_RS08620) | -
URIK12: cytidine kinase (dATP:Cytidine) | Cytidine + dATP => CMP + dADP + proton | cytosol | 2.7.1.48 | BD56_RS12750 or (BD56_RS08620 or WP_000808376.1) | -
URIK13: cytidine kinase (dGTP:Cytidine) | Cytidine + dGTP => CMP + dGDP + proton | cytosol | 2.7.1.48 | BD56_RS12750 or (BD56_RS08620 or WP_000808376.1) | -
URIK14: cytidine kinase (dTTP:Cytidine) | Cytidine + dTTP => CMP + dTDP + proton | cytosol | 2.7.1.48 | BD56_RS12750 or (WP_000808376.1 or BD56_RS08620) | -
URIK2: uridine kinase (GTP:Uridine) | GTP + Uridine => GDP + proton + UMP | cytosol | 2.7.1.48 | BD56_RS12750 or WP_001295424.1 or (WP_000808376.1 or BD56_RS08620) | -
URIK3: uridine kinase (ITP:Uridine) | ITP(3-) + Uridine => proton + IDP(3-) + UMP | cytosol | 2.7.1.48 | BD56_RS12750 or WP_001295424.1 or (BD56_RS08620 or WP_000808376.1) | -
URIK4: uridine kinase (UTP:Uridine) | Uridine + UTP => proton + UDP + UMP | cytosol | 2.7.1.48 | BD56_RS12750 or (WP_000808376.1 or BD56_RS08620) | -
URIK5: uridine kinase (dCTP:Uridine) | dCTP + Uridine => dCDP + proton + UMP | cytosol | 2.7.1.48 | BD56_RS12750 or (BD56_RS08620 or WP_000808376.1) | -
URIK6: uridine kinase (dUTP:Uridine) | dUTP + Uridine => dUDP + proton + UMP | cytosol | 2.7.1.48 | BD56_RS12750 or (BD56_RS08620 or WP_000808376.1) | -
URIK7: uridine kinase (dATP:Uridine) | dATP + Uridine => dADP + proton + UMP | cytosol | 2.7.1.48 | BD56_RS12750 or (WP_000808376.1 or BD56_RS08620) | -
URIK8: uridine kinase (dGTP:Uridine) | dGTP + Uridine => dGDP + proton + UMP | cytosol | 2.7.1.48 | BD56_RS12750 or (WP_000808376.1 or BD56_RS08620) | -
URIK9: uridine kinase (dTTP:Uridine) | dTTP + Uridine => dTDP + proton + UMP | cytosol | 2.7.1.48 | BD56_RS12750 or (BD56_RS08620 or WP_000808376.1) | -
YUMPS: yUMP synthetase | alpha-D-Ribose 5-phosphate + uracil <=> Water + Pseudouridine 5-phosphate | cytosol | 4.2.1.70 | (BD56_RS11405 and BD56_RS06280) or ((WP_000846343.1 or BD56_RS18100) and BD56_RS09795 and BD56_RS23540 and BD56_RS12210 and BD56_RS17080 and BD56_RS17200) | -